Aminosugar metabolism in Mycobacterium tuberculosis H37Rv
Subsystem of AGORA2 Mycobacterium tuberculosis H37Rv, a genome-scale metabolic model of Mycobacterium tuberculosis H37Rv, version 2.01. It holds 9 reactions and 10 genes.
Reactions are grouped by the subsystem they have in other AGORA2 strains.

reaction | equation | compartment | EC | gene rule | PMID
N-Acetylglucosamine-6-Phosphate Deacetylase | N-acetyl-D-glucosamine 6-phosphate(2-) + Water -> Acetate + D-Glucosamine 6-phosphate | cytoplasm | 3.5.1.25 | Mycobacterium_tuberculosis_H37Rv.RAST.CDS.3667 | -
Hexosaminidase | N,N-diacetylchitobiose + Water <-> 2 N-acetyl-D-glucosamine | cytoplasm | 3.2.1.52 | Mycobacterium_tuberculosis_H37Rv.RAST.CDS.265 | -
Glutamine-Fructose-6-Phosphate Transaminase | D-Fructose 6-phosphate + L-glutamine -> D-Glucosamine 6-phosphate + L-glutamate | cytoplasm | 2.6.1.16 | Mycobacterium_tuberculosis_H37Rv.RAST.CDS.3781 | -
UDP-N-Acetylglucosamine Diphosphorylase | N-Acetyl-D-glucosamine 1-phosphate + proton + UTP -> Diphosphate + UDP-N-acetyl-alpha-D-glucosamine(2-) | cytoplasm | 2.7.7.23 | Mycobacterium_tuberculosis_H37Rv.RAST.CDS.1113 and Mycobacterium_tuberculosis_H37Rv.RAST.CDS.1113 | -
UDP-N-acetylglucosamine 2-epimerase | UDP-N-acetyl-alpha-D-glucosamine(2-) <-> UDP-N-acetyl-D-mannosamine | cytoplasm | 5.1.3.14 | - | -
beta-1,4-N-acetylmannosaminyltransferase | UDP-N-acetyl-D-mannosamine + Undecaprenyl diphospho N-acetyl-glucosamine <-> N-Acetyl-beta-D-mannosaminyl-1,4-N-acetyl-D- glucosaminyldiphosphoundecaprenol + proton + UDP | cytoplasm | 2.4.1.187 | - | -
UDP-N-Acetylglucosamine 4-Epimerase | UDP-N-acetyl-alpha-D-glucosamine(2-) <-> UDP-N-acetyl-D-galactosamine(2-) | cytoplasm | 5.1.3.7 | Mycobacterium_tuberculosis_H37Rv.RAST.CDS.3813 or Mycobacterium_tuberculosis_H37Rv.RAST.CDS.546 or Mycobacterium_tuberculosis_H37Rv.RAST.CDS.3986 or Mycobacterium_tuberculosis_H37Rv.RAST.CDS.584 | -
UDP-N-acetylglucosamine 1-carboxyvinyltransferase (EC 2.5.1.7) | Phosphoenolpyruvate + UDP-N-acetyl-alpha-D-glucosamine(2-) <-> hydrogenphosphate + UDP-N-acetyl-3-O-(1-carboxyvinyl)-D-glucosamine | cytoplasm | 2.5.1.7 | Mycobacterium_tuberculosis_H37Rv.RAST.CDS.1448 | -
UDPgalactopyranose mutase | UDP-D-galactose(2-) -> UDP-D-galacto-1,4-furanose | cytoplasm | 5.4.99.9 | Mycobacterium_tuberculosis_H37Rv.RAST.CDS.4176 | -